Bacillus_megaterium_DSM319_SEED_model (yw595/SEED): Cysteine and methionine metabolism
Organism: Priestia megaterium
26 reactions and 29 genes.
The model file names no subsystems; reactions are grouped by the subsystem or pathway that their identifiers have in BiGG, VMH, KEGG or MetaCyc, so a group may be only a fragment of its pathway.

- Acetyl-CoA + L-Serine → CoA + O-Acetyl-L-serine in the cytosol. serine O-acetyltransferase (EC 2.3.1.30), encoded by peg.85.
- H2S + O-Acetyl-L-serine → Acetate + H+ + L-Cysteine in the cytosol. O3-Acetyl-L-serine acetate-lyase (adding hydrogen sulfide) (EC 2.5.1.65), encoded by (peg.4825) or (peg.67).
- H2S2O3 + O-Acetyl-L-homoserine + trdrd ⇌ Acetate + Sulfite + Homocysteine + trdox in the cytosol. O-Acetyl-L-homoserine acetate-lyase (adding methanethiol) (EC 2.5.1.49), encoded by peg.734.
- L-Cysteine + O-Acetyl-L-homoserine ⇌ Acetate + Cystathionine in the cytosol. O-Acetyl-L-homoserine succinate-lyase (adding cysteine) (EC 2.5.1.49), encoded by (peg.1323) or (peg.1820).
- Homocysteine + 5-Methyltetrahydropteroyltri-L-glutamate ⇌ L-Methionine + Tetrahydropteroyltri-L-glutamate in the cytosol. 5-Methyltetrahydropteroyltri-L-glutamate:L-homocysteine (EC 2.1.1.14), encoded by peg.3513.
- H2O + ATP + L-Methionine → Phosphate + PPi + S-Adenosyl-L-methionine in the cytosol. ATP:L-methione S-adenosyltransferase (EC 2.5.1.6), encoded by peg.4846.
- S-Adenosyl-L-methionine + H+ → CO2 + S-Adenosylmethioninamine in the cytosol. S-Adenosyl-L-methionine carboxy-lyase (EC 4.1.1.50), encoded by peg.4743.
- Putrescine + S-Adenosylmethioninamine ⇌ H+ + 5-Methylthioadenosine + Spermidine in the cytosol. S-Adenosylmethioninamine:putrescine 3-aminopropyltransferase (EC 2.5.1.16), encoded by (peg.696) or (peg.5157) or (peg.2894).
- H2O + 5-Methylthioadenosine ⇌ Adenine + 5-Methylthio-D-ribose in the cytosol. Methylthioadenosine methylthioribohydrolase (EC 3.2.2.9), encoded by peg.4578.
- H2O + S-Adenosyl-homocysteine ⇌ Adenine + S-Ribosylhomocysteine in the cytosol. S-Adenosyl-L-homocysteine homocysteinylribohydrolase (EC 3.2.2.9), encoded by peg.4578.
- ATP + 5-Methylthio-D-ribose ⇌ ADP + methylthioribose-1-phosphate in the cytosol. ATP:S5-methyl-5-thio-D-ribose 1-phosphotransferase (EC 2.7.1.100), encoded by peg.1158.
- methylthioribose-1-phosphate ⇌ methylthioribulose-1-phosphate in the cytosol. 5-Methylthio-5-deoxy-D-ribose-1-phosphate ketol-isomerase (EC 5.3.1.23), encoded by peg.1157.
- methylthioribulose-1-phosphate → H2O + 2,3-diketo5-methylthio-1-phosphopentane in the cytosol. S-Methyl-5-thio-D-ribulose-1-phosphate hydro-lyase (EC 4.2.1.109), encoded by peg.1163.
- S-Adenosyl-L-methionine + DNA cytosine → S-Adenosyl-homocysteine + H+ + DNA 5-methylcytosine in the cytosol. S-Adenosyl-L-methionine:DNA (cytosine-5-)-methyltransferase (EC 2.1.1.37), encoded by peg.4579.
- S-Adenosyl-L-methionine + Homocysteine → S-Adenosyl-homocysteine + L-Methionine + H+ in the cytosol. S-Adenosyl-L-methionine:L-homocysteine S-methyltransferase (EC 2.1.1.10), encoded by peg.767.
- Homocysteine + 5-Methyltetrahydrofolate ⇌ L-Methionine + Tetrahydrofolate in the cytosol. 5-Methyltetrahydrofolate:L-homocysteine S-methyltransferase (EC 2.1.1.14), encoded by peg.1200.
- L-Glutamate + 4-methylthio 2-oxobutyrate ⇌ 2-Oxoglutarate + L-Methionine in the cytosol. 2-keto-4-methylthiobutyrate transamination (EC 2.6.1.5), encoded by peg.1160.
- H2O + L-Methionine + trdox ⇌ L-Methionine S-oxide + trdrd in the cytosol. L-methionine:oxidized-thioredoxin S-oxidoreductase (EC 1.8.4.13), encoded by (peg.1128) or (peg.306) or (peg.1947).
- H2S + O-Succinyl-L-homoserine ⇌ Succinate + H+ + Homocysteine in the cytosol. O-Succinyl-L-homoserine succinate-lyase (adding cysteine) (EC 2.5.1.48), encoded by peg.734.
- H2O + L-Cysteine → NH3 + Pyruvate + H2S in the cytosol. L-Cysteine L-homocysteine-lyase (deaminating) (EC 4.4.1.1), encoded by (peg.4576) or (peg.1324).
- H2S + O-Acetyl-L-homoserine → Acetate + H+ + Homocysteine in the cytosol. O-Acetyl-L-homoserine acetate-lyase (adding methanethiol) (EC 2.5.1.49), encoded by peg.734.
- H+ + 2-Hydroxy-3-keto-5-methylthiopentenyl-1-phosphate → 2,3-diketo5-methylthio-1-phosphopentane in the cytosol. 2,3-diketo-5-methylthiopentyl-1-phosphate enolase (EC 3.1.3.77), encoded by peg.1161.
- H2O + 2-Hydroxy-3-keto-5-methylthiopentenyl-1-phosphate → Phosphate + H+ + 1,2-dihydroxy-3-keto-5-methylthiopentene in the cytosol. 2-hydroxy-3-keto-5-methylthiopentenyl-1-phosphate phophatase (EC 3.1.3.77), encoded by peg.1162.
- O2 + 1,2-dihydroxy-3-keto-5-methylthiopentene → Formate + H+ + 4-methylthio 2-oxobutyrate in the cytosol. 1,2-dihydroxy-5-(methylthio)pent-1-en-3-one:oxygen oxidoreductase (EC 1.13.11.54), encoded by peg.1164.
- Succinyl-CoA + L-Homoserine → CoA + O-Succinyl-L-homoserine in the cytosol. Succinyl-CoA:L-homoserine O-succinyltransferase (EC 2.3.1.46), encoded by peg.1881.
- H2O + O-Succinyl-L-homoserine → NH3 + Succinate + H+ + 2-Oxobutyrate in the cytosol. O-Succinyl-L-homoserine succinate-lyase (adding cysteine) (EC 2.5.1.48), encoded by (peg.1323) or (peg.1820).

Genes: peg.1164, peg.734, peg.3513, peg.1323, peg.1820, peg.85, peg.4825, peg.67, peg.696, peg.5157, peg.2894, peg.4578, peg.4576, peg.1324, peg.1161, peg.4846, peg.4743, peg.4579, peg.1200, peg.1160, peg.767, peg.1128, peg.306, peg.1947, peg.1162, peg.1158, peg.1881, peg.1163, peg.1157